Organism: Mus musculus
Category: Metabolic
Propagated by homology from PW038395

Summary
A triglyceride (TG, triacylglycerol, TAG, or triacylglyceride) is an ester derived from glycerol and three fatty acids. Triglycerides are the main constituents of body fat in humans and other animals, as well as vegetable fat. They are also present in the blood to enable the bidirectional transference of adipose fat and blood glucose from the liver, and are a major component of human skin oils. (Wikipedia) De novo biosynthesis of triglycerides is also known as the phosphatidic acid pathway, and it is mainly associated with the liver and adipose tissue. All membrane-localized enzymes are coloured dark green in the image. First, dihydroxyacetone phosphate (or glycerone phosphate) from glycolysis is used by the cytosolic enzyme glycerol-3-phosphate dehydrogenase [NAD(+)] to synthesize sn-glycerol 3-phosphate. Second, the mitochondrial outer membrane enzyme glycerol-3-phosphate acyltransferase esterifies an acyl-group to the sn-1 position of sn-glycerol 3-phosphate to form 1-acyl-sn-glycerol 3-phosphate (lysophosphatidic acid or LPA). The next three steps are localized to the endoplasmic reticulum membrane. The enzyme 1-acyl-sn-glycerol-3-phosphate acyltransferase converts LPA into phosphatidic acid (1,2-diacyl-sn-glycerol 3-phosphate) by esterifying an acyl-group to the sn-2 position of the glycerol backbone. Next, magnesium-dependent phosphatidate phosphatase catalyzes the conversion of phosphatidic acid into diacylglycerol. Last, the enzyme diacylglycerol O-acyltransferase synthesizes triacylglycerol from diacylglycerol and a fatty acyl-CoA.

Reactions among these elements
1. Dihydroxyacetone phosphate + NADH => Glycerol 3-phosphate + NAD; catalyst: Glycerol-3-phosphate dehydrogenase [NAD(+)], cytoplasmic (Gpd1)
2. Octanoyl-CoA + Glycerol 3-phosphate => Coenzyme A + LysoPA(8:0/0:0); catalyst: Glycerol-3-phosphate acyltransferase (Gpam)
3. LysoPA(8:0/0:0) + Anteisopentacosanoyl-CoA => Coenzyme A + PA(8:0/a-25:0); catalyst: 1-Acyl-sn-glycerol-3-phosphate acyltransferase (Agpat2)
4. PA(8:0/a-25:0) + Water => DG(8:0/a-25:0/0:0) + Phosphate; catalyst: Phosphatidate phosphatase (Lpin1)
5. DG(8:0/a-25:0/0:0) + Pentadecanoyl-CoA => TG(8:0/a-25:0/15:0) + Coenzyme A; catalyst: Diacylglycerol O-acyltransferase

Proteins
Glycerol-3-phosphate dehydrogenase [NAD(+)], cytoplasmic (Gpd1, P13707)

Metabolites
Anteisopentacosanoyl-CoA; Coenzyme A; DG(8:0/a-25:0/0:0); Dihydroxyacetone phosphate; Glycerol 3-phosphate; Hydrogen Ion; LysoPA(8:0/0:0); NAD; NADH; Octanoyl-CoA; PA(8:0/a-25:0); Pentadecanoyl-CoA; Phosphate; TG(8:0/a-25:0/15:0); Water

Pathway: De Novo Triacylglycerol Biosynthesis TG(8:0/a-25:0/15:0) (PW147541)